output_orthofinder_from_IAI1 (PaulineGHG/aucomana): nicotine biosynthesis
Organism: an organism or community that the file does not name
3 reactions and 3 genes.

1. quinolinate synthase, L-aspartate oxidase (B protein) subunit
   L-aspartate + dioxygen => H+ + 2-iminosuccinate + hydrogen peroxide  (cytosol)
   Genes: CP000802_1_2721

2. quinolinate synthase, subunit A
   2-iminosuccinate + glycerone phosphate => quinolinate + 2 H2O + phosphate  (cytosol)
   Genes: CP000802_1_0801

3. quinolinate phosphoribosyltransferase
   5-phospho-α-D-ribose 1-diphosphate + quinolinate + 2 H+ => CO2 + β-nicotinate D-ribonucleotide + diphosphate  (cytosol)
   Genes: CP000802_1_0113

Genes: CP000802_1_2721, CP000802_1_0801, CP000802_1_0113